Pyrimidine Metabolism (SMP0457245)

Organism: Escherichia coli O157:H7 str. EC4115
Category: Metabolite Pathway / Metabolic

Summary:
The metabolism of pyrimidines begins with L-glutamine interacting with water molecule and a hydrogen carbonate through an ATP driven carbamoyl phosphate synthetase resulting in a hydrogen ion, an ADP, a phosphate, an L-glutamic acid and a carbamoyl phosphate. The latter compound interacts with an L-aspartic acid through a aspartate transcarbamylase resulting in a phosphate, a hydrogen ion and a N-carbamoyl-L-aspartate. The latter compound interacts with a hydrogen ion through a dihydroorotase resulting in the release of a water molecule and a 4,5-dihydroorotic acid. This compound interacts with an ubiquinone-1 through a dihydroorotate dehydrogenase, type 2 resulting in a release of an ubiquinol-1 and an orotic acid. The orotic acid then interacts with a phosphoribosyl pyrophosphate through a orotate phosphoribosyltransferase resulting in a pyrophosphate and an orotidylic acid. The latter compound then interacts with a hydrogen ion through an orotidine-5 '-phosphate decarboxylase, resulting in an release of carbon dioxide and an Uridine 5' monophosphate. The Uridine 5' monophosphate process to get phosphorylated by an ATP driven UMP kinase resulting in the release of an ADP and an Uridine 5--diphosphate. Uridine 5-diphosphate can be metabolized in multiple ways in order to produce a Deoxyuridine triphosphate. 1.-Uridine 5-diphosphate interacts with a reduced thioredoxin through a ribonucleoside diphosphate reductase 1 resulting in the release of a water molecule and an oxidized thioredoxin and an dUDP. The dUDP is then phosphorylated by an ATP through a nucleoside diphosphate kinase resulting in the release of an ADP and a DeoxyUridine triphosphate. 2.-Uridine 5-diphosphate interacts with a reduced NrdH glutaredoxin-like protein through a Ribonucleoside-diphosphate reductase 1 resulting in a release of a water molecule, an oxidized NrdH glutaredoxin-like protein and a dUDP. The dUDP is then phosphorylated by an ATP through a nucleoside diphosphate kinase resulting in the release of an ADP and a DeoxyUridine triphosphate. 3.-Uridine 5-diphosphate is phosphorylated by an ATP-driven nucleoside diphosphate kinase resulting in an ADP and an Uridinetriphosphate. The latter compound interacts with a reduced flavodoxin through ribonucleoside-triphosphate reductase resulting in the release of an oxidized flavodoxin, a water molecule and a Deoxyuridine triphosphate 4.-Uridine 5-diphosphate is phosphorylated by an ATP-driven nucleoside diphosphate kinase resulting in an ADP and an Uridinetriphosphate The uridine triphosphate interacts with a L-glutamine and a water molecule through an ATP driven CTP synthase resulting in an ADP, a phosphate, a hydrogen ion, an L-glutamic acid and a cytidine triphosphate. The cytidine triphosphate interacts with a reduced flavodoxin through a ribonucleoside-triphosphate reductase resulting in the release of a water molecule, an oxidized flavodoxin and a dCTP. The dCTP interacts with a water molecule and a hydrogen ion through a dCTP deaminase resulting in a release of an ammonium molecule and a Deoxyuridine triphosphate. 5.-Uridine 5-diphosphate is phosphorylated by an ATP-driven nucleoside diphosphate kinase resulting in an ADP and an Uridinetriphosphate The uridine triphosphate interacts with a L-glutamine and a water molecule through an ATP driven CTP synthase resulting in an ADP, a phosphate, a hydrogen ion, an L-glutamic acid and a cytidine triphosphate. The cytidine triphosphate then interacts spontaneously with a water molecule resulting in the release of a phosphate, a hydrogen ion and a CDP. The CDP then interacts with a reduced NrdH glutaredoxin-like protein through a ribonucleoside-diphosphate reductase 2 resulting in the release of a water molecule, an oxidized NrdH glutaredoxin-like protein and a dCDP. The dCDP is then phosphorylated through an ATP driven nucleoside diphosphate kinase resulting in an ADP and a dCTP. The dCTP interacts with a water molecule and a hydrogen ion through a dCTP deaminase resulting in a release of an ammonium molecule and a Deoxyuridine triphosphate. 6.-Uridine 5-diphosphate is phosphorylated by an ATP-driven nucleoside diphosphate kinase resulting in an ADP and an Uridinetriphosphate The uridine triphosphate interacts with a L-glutamine and a water molecule through an ATP driven CTP synthase resulting in an ADP, a phosphate, a hydrogen ion, an L-glutamic acid and a cytidine triphosphate. The cytidine triphosphate then interacts spontaneously with a water molecule resulting in the release of a phosphate, a hydrogen ion and a CDP. The CDP interacts with a reduced thioredoxin through a ribonucleoside diphosphate reductase 1 resulting in a release of a water molecule, an oxidized thioredoxin and a dCDP. The dCDP is then phosphorylated through an ATP driven nucleoside diphosphate kinase resulting in an ADP and a dCTP. The dCTP interacts with a water molecule and a hydrogen ion through a dCTP deaminase resulting in a release of an ammonium molecule and a Deoxyuridine triphosphate. The deoxyuridine triphosphate then interacts with a water molecule through a nucleoside triphosphate pyrophosphohydrolase resulting in a release of a hydrogen ion, a phosphate and a dUMP. The dUMP then interacts with a methenyltetrahydrofolate through a thymidylate synthase resulting in a dihydrofolic acid and a 5-thymidylic acid. Then 5-thymidylic acid is then phosphorylated through a nucleoside diphosphate kinase resulting in the release of an ADP and thymidine 5'-triphosphate.

References:
PMID 6308632, PMID 6377309, PMID 1630901, PMID 6330744